One subsystem of AGORA2 Salmonella enterica subsp enterica serovar Bareilly str 07 0873, a genome-scale metabolic model of Salmonella enterica subsp enterica serovar Bareilly str 07 0873, version 2.01: 28 reactions and 37 genes.

1. Methyltransferase, EC 2.1.1.-
   5 Methyltetrahydropteroyltri L glutamate + S-Adenosyl-L-homocysteine + H+ <-> S-Adenosyl-L-methionine + Tetrahydropteroyltri L glutamate  (cytosol)
   Genes: WP_023239302.1 or L091_RS0115965
   MetaNetX MNXR29256

2. S-adenosyl-L-methionine:S-adenosyl-L-methionine 3-amino-3-carboxypropyltransferase
   3 S-Adenosyl-L-methionine <-> 3 5-Methylthioadenosine + 4 H+ + Nicotianamine  (cytosol)
   Genes: WP_001667890.1 or L091_RS0116635

3. S-adenosylhomocysteine nucleosidase reversible, EC 3.2.2.9
   S-Adenosyl-L-homocysteine + H2O <-> Adenine + S-Ribosyl-L-homocysteine  (cytosol)
   Genes: L091_RS0111935 and L091_RS0111935
   MetaNetX MNXR579

4. S-ribosylhomocysteine cleavage enzyme, EC 4.4.1.21
   S-Ribosyl-L-homocysteine -> 4,5-dihydroxy-2,3-pentanedione + L-homocysteine  (cytosol)
   Genes: WP_001130196.1 or L091_RS0106200
   MetaNetX MNXR4623

5. Cystathionine Beta-Synthase, EC 4.2.1.22
   L-homocysteine + L-serine -> L-cystathionine + H2O  (cytosol)
   Genes: 1328327.3.3355_5.peg or 1328327.3.3365_5.peg or 1328327.3.3875_7.peg
   Rhea 10115; KEGG R01290; MetaNetX MNXR97019

6. cystathionine b-lyase, EC 4.4.1.8
   L-cystathionine + H2O -> L-homocysteine + Ammonium + Pyruvate  (cytosol)
   Genes: L091_RS0122760 or WP_000130270.1
   MetaNetX MNXR93712

7. Methionine Synthase, EC 2.1.1.13
   5-Methyltetrahydrofolate + L-homocysteine -> H+ + L-methionine + 5,6,7,8-Tetrahydrofolate  (cytosol)
   Genes: 1328327.3.743.peg
   Rhea 11175; KEGG R00946; MetaNetX MNXR101481

8. Methionine Adenosyltransferase, EC 2.5.1.6
   ATP + H2O + L-methionine -> S-Adenosyl-L-methionine + phosphate + Diphosphate  (cytosol)
   Genes: L091_RS0123180
   Rhea 21083; KEGG R00177; MetaNetX MNXR101407

9. methionine g lyase, EC 4.4.1.11
   H2O + L-methionine -> 2-Oxobutanoate + Methanethiol + Ammonium  (cytosol)
   Genes: L091_RS0115570
   MetaNetX MNXR83302

10. O-succinylhomoserine lyase (elimination), reversible, EC 4.2.99.9
   H2O + O-Succinyl-L-homoserine <-> 2-Oxobutanoate + H+ + Ammonium + Succinate  (cytosol)
   Genes: L091_RS0118085 or WP_000197216.1
   MetaNetX MNXR84197

11. O-succinylhomoserine lyase reversible, EC 4.2.99.9
   L-cysteine + O-Succinyl-L-homoserine <-> L-cystathionine + H+ + Succinate  (cytosol)
   Genes: L091_RS0118085 or WP_000197216.1
   MetaNetX MNXR15065

12. L-methionine methanethiol-lyase
   L-methionine <-> 2-Aminobut-2-enoate + Methanethiol  (cytosol)
   Genes: L091_RS0115570

13. L-methionine-S-oxide reductase, reversible, EC 1.8.4.13, 1.8.4.14
   L-Methionine Sulfoxide + Reduced thioredoxin <-> H2O + L-methionine + Oxidized thioredoxin  (cytosol)
   Genes: L091_RS0100960
   MetaNetX MNXR83306

14. cysteine synthase (Thiosulfate), EC 2.5.1.47
   O-Acetyl-L-serine + Reduced thioredoxin + thiosulfate(2-) <-> Acetate + L-cysteine + H+ + Sulfite + Oxidized thioredoxin  (cytosol)
   Genes: WP_001667890.1 or L091_RS0116635
   MetaNetX MNXR82091

15. Cysteine Desulfhydrase, EC 4.4.1.1
   L-cysteine + H2O -> Hydrogen sulfide + Ammonium + Pyruvate  (cytosol)
   Genes: L091_RS0122760 or WP_000130270.1
   MetaNetX MNXR82085

16. cysteine synthase, EC 2.5.1.47
   O-Acetyl-L-serine + Hydrogen sulfide -> Acetate + L-cysteine + H+  (cytosol)
   Genes: 1328327.3.3355_5.peg or 1328327.3.3365_5.peg or 1328327.3.3875_7.peg
   MetaNetX MNXR30965

17. Cysteine Transaminase, EC 2.6.1.1, 2.6.1.3
   2-Oxoglutarate + L-cysteine <-> L-glutamate + 3-mercaptopyruvate  (cytosol)
   Genes: WP_000612082.1
   KEGG R00896; MetaNetX MNXR96990

18. 2-keto-4-methylthiobutyrate transamination, EC 2.6.1.5, 2.6.1.57
   2-keto-4-methylthiobutyrate + L-glutamate -> 2-Oxoglutarate + L-methionine  (cytosol)
   Genes: L091_RS0109015
   KEGG R07396; MetaNetX MNXR95923

19. 3-Mercaptopyruvate:Cyanide Sulfurtransferase, EC 2.8.1.2
   3-mercaptopyruvate + Sulfite -> Pyruvate + thiosulfate(2-)  (cytosol)
   Genes: WP_000090730.1 or L091_RS0104005
   Rhea 21743; KEGG R03105

20. 3-sulfolactate bisulfite-lyase
   3-Sulfolactate <-> H+ + Pyruvate + Sulfite  (cytosol)
   Genes: L091_RS0107470 or WP_001237787.1

21. 3-Mercaptolactate:NAD+ Oxidoreductase, EC 1.1.1.27
   3-Mercaptolactate + NAD+ <-> H+ + 3-mercaptopyruvate + NADH  (cytosol)
   Genes: L091_RS0109850
   MetaNetX MNXR69411

22. 3-Mercaptopyruvate Sulfurtransferase, EC 2.8.1.2
   hydrogen cyanide + 3-mercaptopyruvate -> H+ + Pyruvate + thiocyanate  (cytosol)
   Genes: L091_RS0104005 or WP_000090730.1
   KEGG R03106; MetaNetX MNXR101422

23. O-Acetyl-L-homoserine succinate-lyase (adding cysteine), EC 2.5.1.48
   O-Acetyl-L-homoserine + L-cysteine -> Acetate + L-cystathionine + H+  (cytosol)
   Genes: 1328327.3.3648.peg
   MetaNetX MNXR79604

24. 5 methyltetrahydropteroyltriglutamate homocysteine S methyltransferase, EC 2.1.1.14
   5 Methyltetrahydropteroyltri L glutamate + L-homocysteine -> L-methionine + Tetrahydropteroyltri L glutamate  (cytosol)
   Genes: 1328327.3.3237_18.peg
   MetaNetX MNXR7613

25. homoserine O-succinyltransferase, EC 2.3.1.46
   L-homoserine + Succinyl-CoA -> CoA + O-Succinyl-L-homoserine  (cytosol)
   Genes: 1328327.3.750.peg
   MetaNetX MNXR3051

26. RE3009C
   Phosphoadenosine phosphosulfate + Reduced thioredoxin -> 2 H+ + adenosine 3,5-bismonophosphate(4-) + Sulfite + Oxidized thioredoxin  (cytosol)
   Genes: (unknown gene and L091_RS0111140) or WP_065304836.1
   MetaNetX MNXR83571

27. Serine acetyltransferase (EC 2.3.1.30)
   Acetyl-CoA + L-serine -> O-Acetyl-L-serine + CoA  (cytosol)
   Genes: 1328327.3.2006_1.peg or 1328327.3.734_1.peg
   MetaNetX MNXR4808

28. L-Serine Ammonia-Lyase Ec:4.3.1.17
   L-serine -> Ammonium + Pyruvate  (cytosol)
   Genes: WP_000622083.1 or ((L091_RS0123790 or L091_RS0113150 or L091_RS0112855 or L091_RS0122360) and (L091_RS0123790 or L091_RS0113150 or L091_RS0112855 or L091_RS0122360))
   MetaNetX MNXR84190

Subsystem: Methionine and cysteine metabolism